AGORA2 Staphylococcus aureus M0460: Unassigned
Organism: Staphylococcus aureus M0460
5 reactions and 4 genes.

1. Propanoate:CoA ligase (AMP-forming) irreversible
   ATP + proton + Propionate => Propinol adenylate + Diphosphate  (cytosol)
   Genes: B965_RS09855

2. Propinol Adenylate:Coa Ligase (AMP-Forming) Ec:6.2.1.17 Ec:6.2.1.1
   Propinol adenylate + Coenzyme A <=> AMP + proton + Propanoyl-CoA  (cytosol)
   Genes: B965_RS09855

3. ATP:(R)-Glycerate 3-Phosphotransferase Ec:2.7.1.31
   ATP + D-glycerate => 3-Phospho-D-glycerate + ADP + proton  (cytosol)
   Genes: B965_RS13700 or B965_RS05200

4. Isocitrate:NADP+ Oxidoreductase (Decarboxylating) Ec:1.1.1.42
   Isocitrate + Nicotinamide adenine dinucleotide phosphate <=> oxalatosuccinate(3-) + proton + Nicotinamide adenine dinucleotide phosphate - reduced  (cytosol)
   Genes: B965_RS09665

5. Oxalosuccinate:NADP+ Oxidoreductase (Decarboxylating) Ec:1.1.1.42
   oxalatosuccinate(3-) + proton => 2-Oxoglutarate + Carbon dioxide  (cytosol)
   Genes: B965_RS09665

Genes: B965_RS09665, B965_RS09855, B965_RS13700, B965_RS05200